A_muciniphila_BAA835 (cumbof/muODE): CMP phosphorylation
Organism: an organism or community that the file does not name
3 reactions and 1 gene.

1. ATP:UMP phosphotransferase, EC 2.7.4.22, 2.7.4.14
   H+ + ATP + UMP <-> ADP + UDP  (cytosol)
   Genes: NC_010655_1_1321

2. ATP:CMP phosphotransferase, EC 2.7.4.22, 2.7.4.14
   H+ + ATP + CMP -> ADP + CDP  (cytosol)
   Genes: NC_010655_1_1321

3. ATP:dCMP phosphotransferase, EC 2.7.4.22, 2.7.4.14
   H+ + ATP + dCMP <-> ADP + dCDP  (cytosol)
   Genes: NC_010655_1_1321